Path2Models BMID000000142180: Galactose metabolism
Organism: Lactobacillus casei W56
31 reactions and 38 genes.
The model assigns no subsystems; reactions are grouped by the KEGG pathway of their KEGG reaction, so a group may be only a fragment of its pathway. Arrows are two-way because the pipeline did not curate directions.

1. alpha-D-Glucose 1-phosphate 1,6-phosphomutase (MNXR34277_i), EC 5.4.2.10, 5.4.2.2, 5.4.2.5, 5.4.2.6, 5.4.2.8
   alpha-D-glucose 6-phosphate(2-) <=> alpha-D-glucose 1-phosphate(2-)  (intracellular)
   Genes: BN194_10370

2. UTP:alpha-D-glucose-1-phosphate uridylyltransferase (MNXR37123_i), EC 2.7.7.9
   H(+) + diphosphate(3-) + UDP-D-glucose(2-) <=> H(+) + UTP (3-) + alpha-D-glucose 1-phosphate(2-)  (intracellular)
   Genes: BN194_12280

3. UDP-glucose:alpha-D-galactose-1-phosphate uridylyltransferase (MNXR56013_i), EC 2.7.7.12
   alpha-D-galactose 1-phosphate(2-) + UDP-D-glucose(2-) <=> alpha-D-glucose 1-phosphate(2-) + UDP-alpha-D-galactose  (intracellular)
   Genes: BN194_07370

4. UDP-glucose 4-epimerase (MNXR55998_i), EC 5.1.3.2
   UDP-D-glucose(2-) <=> UDP-alpha-D-galactose  (intracellular)
   Genes: BN194_07350 or BN194_21400

5. UTP:alpha-D-galactose-1-phosphate uridylyltransferase (MNXR55540_i), EC 2.7.7.10
   H(+) + diphosphate(3-) + UDP-alpha-D-galactose <=> H(+) + UTP (3-) + alpha-D-galactose 1-phosphate(2-)  (intracellular)
   Genes: BN194_07370

6. ATP:D-galactose 1-phosphotransferase (MNXR32659_i), EC 2.7.1.6
   H(+) + alpha-D-galactose 1-phosphate(2-) + ADP <=> ATP + D-galactopyranose  (intracellular)
   Genes: BN194_07340

7. R03634 (MNXR35877_i), EC 3.2.1.22
   raffinose + D-galactopyranose <=> stachyose + H2O  (intracellular)
   Genes: BN194_11750 or BN194_22160

8. Stachyose fructohydrolase (MNXR59507_i), EC 3.2.1.26
   stachyose + H2O <=> beta-D-fructofuranose + manninotriose  (intracellular)
   Genes: BN194_22440

9. R05549 (MNXR59878_i), EC 3.2.1.22
   melibiose + D-galactopyranose <=> manninotriose + H2O  (intracellular)
   Genes: BN194_11750 or BN194_22160

10. sucrose glucohydrolase (MNXR55928_i), EC 3.2.1.10, 3.2.1.20, 3.2.1.26, 3.2.1.48
   sucrose + H2O <=> beta-D-fructofuranose + D-glucopyranose  (intracellular)
   Genes: BN194_11140 or BN194_22420 or BN194_04830 or BN194_27950

11. Raffinose fructohydrolase (MNXR55876_i), EC 3.2.1.26
   H2O + raffinose <=> melibiose + beta-D-fructofuranose  (intracellular)
   Genes: BN194_22440

12. melibiose galactohydrolase (MNXR31035_i), EC 3.2.1.20, 3.2.1.22
   melibiose + H2O <=> D-glucopyranose + D-galactopyranose  (intracellular)
   Genes: BN194_11750 or BN194_22160

13. Raffinose galactohydrolase (MNXR32322_i), EC 3.2.1.22
   H2O + raffinose <=> sucrose + D-galactopyranose  (intracellular)
   Genes: BN194_11750 or BN194_22160

14. Galactosylglycerol galactohydrolase (MNXR31560_i), EC 3.2.1.22
   H2O + 3-beta-D-galactosyl-sn-glycerol <=> alditol + D-galactopyranose  (intracellular)
   Genes: BN194_11750 or BN194_22160

15. Epimelibiose galactohydrolase (MNXR31168_i), EC 3.2.1.22
   H2O + Epimelibiose <=> D-mannopyranose + D-galactopyranose  (intracellular)
   Genes: BN194_11750 or BN194_22160

16. Melibiitol galactohydrolase (MNXR55703_i), EC 3.2.1.22
   H2O + 1-O-β-D-glucopyranosyl-D-mannitol <=> D-glucitol + D-galactopyranose  (intracellular)
   Genes: BN194_11750 or BN194_22160

17. 3-O-alpha-D-Galactosyl-1D-myo-inositol galactohydrolase (MNXR31508_i), EC 3.2.1.22
   H2O + alpha-D-galactosyl-(1->3)-1D-myo-inositol <=> myo-inositol + D-galactopyranose  (intracellular)
   Genes: BN194_11750 or BN194_22160

18. Galactan galactohydrolase (MNXR59222_i), EC 3.2.1.23
   H2O + galactan <=> galactan + D-galactopyranose  (intracellular)
   Genes: BN194_02960

19. UTP:D-Tagatose 6-phosphate 1-phosphotransferase (MNXR59464_i), EC 2.7.1.11
   2 H(+) + D-tagatose 1,6-bisphosphate + UDP <=> UTP (3-) + D-tagatofuranose 6-phosphate(2-)  (intracellular)
   Genes: BN194_15570 or BN194_07470

20. ATP:D-tagatose-6-phosphate 1-phosphotransferase (MNXR4173_i), EC 2.7.1.11, 2.7.1.144, 2.7.1.145, 2.7.1.56
   H(+) + D-tagatose 1,6-bisphosphate + ADP <=> ATP + D-tagatofuranose 6-phosphate(2-)  (intracellular)
   Genes: BN194_07470 or BN194_15570

21. CTP:D-Tagatose 6-phosphate 1-phosphotransferase (MNXR59463_i), EC 2.7.1.11
   2 H(+) + D-tagatose 1,6-bisphosphate + CDP <=> CTP(3-) + D-tagatofuranose 6-phosphate(2-)  (intracellular)
   Genes: BN194_15570 or BN194_07470

22. ITP:D-Tagatose 6-phosphate 1-phosphotransferase (MNXR59465_i), EC 2.7.1.11
   2 H(+) + D-tagatose 1,6-bisphosphate + IDP <=> ITP(3-) + D-tagatofuranose 6-phosphate(2-)  (intracellular)
   Genes: BN194_15570 or BN194_07470

23. D-Galactose 6-phosphate ketol-isomerase (MNXR55526_i), EC 5.3.1.26
   D-tagatofuranose 6-phosphate(2-) <=> D-galactose 6-phosphate  (intracellular)
   Genes: BN194_07490 or BN194_07500

24. Lactose 6-phosphate 6-phosphogalactohydrolase (MNXR59466_i), EC 3.2.1.85
   H2O + lactose 6-phosphate <=> beta-D-glucose + D-galactose 6-phosphate  (intracellular)
   Genes: BN194_07320

25. ATP:alpha-D-glucose 6-phosphotransferase (MNXR14890_i), EC 2.7.1.1, 2.7.1.2
   H(+) + alpha-D-glucose 6-phosphate(2-) + ADP <=> ATP + alpha-D-glucose  (intracellular)
   Genes: BN194_18420

26. alpha-D-Glucose 6-phosphate phosphohydrolase (MNXR14892_i), EC 3.1.3.9
   H2O + alpha-D-glucose 6-phosphate(2-) <=> phosphate + alpha-D-glucose  (intracellular)
   Genes: BN194_18420

27. Protein-N(pai)-phosphohistidine:sugar N(pai)-phosphotransferase (MNXR16200_i), EC 2.7.1.69
   2 H(+) + galactitol 1-phosphate + Protein histidine <=> galactitol + Protein N(pi)-phospho-L-histidine  (intracellular)
   Genes: BN194_07420 or BN194_07430 or BN194_07440 or BN194_27050 or BN194_27900 or BN194_27910 or BN194_27920 or BN194_28920 or BN194_28930 or BN194_28940

28. Protein-N(pai)-phosphohistidine:sugar N(pai)-phosphotransferase (MNXR15663_i), EC 2.7.1.69
   2 H(+) + lactose 6-phosphate + Protein histidine <=> lactose + Protein N(pi)-phospho-L-histidine  (intracellular)
   Genes: BN194_07310 or BN194_07330

29. Protein-N(pai)-phosphohistidine:N-Acetyl-D-galactosamine N(pai)-phosphotransferase (MNXR60756_i), EC 2.7.1.69
   2 H(+) + Protein histidine + N-acetyl-D-galactosamine 6-phosphate <=> N-acetyl-D-galactosamine + Protein N(pi)-phospho-L-histidine  (intracellular)
   Genes: BN194_04480 or BN194_28020 or BN194_28030 or BN194_28040

30. Protein-N(pai)-phosphohistidine:D-Galactosamine N(pai)-phosphotransferase (MNXR60757_i), EC 2.7.1.69
   2 H(+) + D-galactosamine 6-phosphate + Protein histidine <=> Protein N(pi)-phospho-L-histidine + D-Chondrosamine  (intracellular)
   Genes: BN194_04480 or BN194_28020

31. D-tagatose 1,6-bisphosphate D-glyceraldehyde-3-phosphate-lyase (glycerone-phosphate-forming) (MNXR5031_i), EC 4.1.2.40
   D-tagatose 1,6-bisphosphate <=> D-glyceraldehyde 3-phosphate + glycerone phosphate  (intracellular)
   Genes: BN194_07480 or BN194_27060